Urea cycle in Rhodococcus equi NBRC 101255 = C 701
Subsystem of AGORA 1.03 Rhodococcus equi NBRC 101255 = C 701, a genome-scale metabolic model of Rhodococcus equi NBRC 101255 = C 701. It holds 7 reactions and 8 genes.

- Acetyl-CoA + L-glutamate(1-) => N-acetyl-L-glutamate(2-) + CoA + H+ in the cytosol. N-acetylglutamate synthase (EC 2.3.1.1), encoded by g.208134.CDS.2805.
- N(2)-acetyl-L-ornithine + H2O <=> acetate + Ornithine in the cytosol. Acetylornithine deacetylase, reversible, encoded by g.208134.CDS.2670.
- Carbamoyl phosphate + Ornithine <=> L-citrulline + H+ + phosphate in the cytosol. ornithine carbamoyltransferase (EC 2.1.3.3), encoded by g.208134.CDS.2136.
- H+ + Ornithine => CO2 + Putrescine in the cytosol. Ornithine Decarboxylase (EC 4.1.1.17), encoded by g.208134.CDS.2363 or (g.208134.CDS.1820 or g.208134.CDS.3780).
- S-Adenosylmethioninamine + Putrescine => 5-Methylthioadenosine + H+ + Spermidine in the cytosol. Spermidine Synthase (EC 2.5.1.16), encoded by g.208134.CDS.2300.
- 2-acetamido-5-oxopentanoate + NADP+ + phosphate <=> N-acetyl-L-gamma-glutamyl phosphate(3-) + H+ + NADPH in the cytosol. N-acetyl-g-glutamyl-phosphate reductase (EC 1.2.1.38), encoded by g.208134.CDS.2628.
- L-Glutamate 5-semialdehyde => 1-Pyrroline-5-carboxylate + H2O + H+ in the cytosol. L-Glutamate 5-Semialdehyde Dehydratase (Spontaneous), encoded by unknown gene.

Genes: g.208134.CDS.2805, g.208134.CDS.2670, g.208134.CDS.2628, g.208134.CDS.2136, g.208134.CDS.2363, g.208134.CDS.1820, g.208134.CDS.3780, g.208134.CDS.2300